One subsystem of AGORA2 Klebsiella pneumoniae subsp pneumoniae KPNIH16, a genome-scale metabolic model of Klebsiella pneumoniae subsp pneumoniae KPNIH16, version 2.01: 5 reactions and 4 genes.
Reactions are grouped by the subsystem they have in other AGORA2 strains.

- H2O + NAD+ + Ammonium <=> 2 H+ + Hydroxylamine + NADH in the cytoplasm. NADH:hydroxylamine oxidoreductase, encoded by WP_002896412.1 or KPNIH16_RS13480.
- NADH + 2 Nitric oxide + 2 O2 => H+ + NAD+ + 2 Nitrate in the cytoplasm. nitric oxide dioxygenase (EC 1.14.12.17), encoded by 1128950.3.4144_88.peg.
- H+ + NADH + Nitrate => H2O + NAD+ + Nitrite in the cytoplasm. nitrate reductase NADH (EC 1.7.1.1), encoded by 1128950.3.2552_34.peg.
- H+ + NADPH + Nitrate => H2O + NADP+ + Nitrite in the cytoplasm. nitrate reductase NADPH (EC 1.7.1.3), encoded by 1128950.3.2552_34.peg.
- NADPH + 2 Nitric oxide + 2 O2 => H+ + NADP+ + 2 Nitrate in the cytoplasm. nitric oxide dioxygenase (EC 1.14.12.17), encoded by 1128950.3.4144_88.peg.

Subsystem: Nitrogen metabolism